One subsystem of Streptococcus pneumoniae TIGR4 (ModelSEED/ProjectNotebooks), a genome-scale metabolic model of Streptococcus pneumoniae TIGR4: 14 reactions and 11 genes.
The model file names no subsystems; reactions are grouped by the subsystem or pathway that their identifiers have in BiGG, VMH, KEGG or MetaCyc, so a group may be only a fragment of its pathway.

1. O-Acetyl-L-homoserine acetate-lyase (adding methanethiol), EC 2.5.1.49, 4.2.99.10
   H2S + O-Acetyl-L-homoserine -> H+ + Homocysteine + Acetate  (cytosol)
   Genes: peg_2185

2. O-Acetyl-L-homoserine acetate-lyase (adding methanethiol)
   H2S2O3 + trdrd + O-Acetyl-L-homoserine <-> Homocysteine + Acetate + Sulfite + trdox  (cytosol)
   Genes: peg_2185

3. O-Acetyl-L-homoserine succinate-lyase (adding cysteine), EC 2.5.1.48
   L-Cysteine + O-Acetyl-L-homoserine <-> H+ + Acetate + Cystathionine  (cytosol)
   Genes: peg_1422

4. 5-Methyltetrahydropteroyltri-L-glutamate:L-homocysteine, EC 2.1.1.14
   Homocysteine + 5-Methyltetrahydropteroyltri-L-glutamate <-> L-Methionine + Tetrahydropteroyltri-L-glutamate  (cytosol)
   Genes: peg_545

5. L-methionine:oxidized-thioredoxin S-oxidoreductase, EC 1.8.4.13, 1.8.4.14
   H2O + L-Methionine + trdox <-> trdrd + L-Methionine S-oxide  (cytosol)
   Genes: peg_1264 or peg_612

6. ATP:L-methione S-adenosyltransferase, EC 2.5.1.6
   H2O + L-Methionine + ATP -> S-Adenosyl-L-methionine + PPi + Phosphate  (cytosol)
   Genes: peg_707

7. O-Succinyl-L-homoserine succinate-lyase (adding cysteine), EC 2.5.1.-, 2.5.1.48
   O-Succinyl-L-homoserine + H2S <-> H+ + Succinate + Homocysteine  (cytosol)
   Genes: peg_2185

8. S-Adenosylmethioninamine:putrescine 3-aminopropyltransferase, EC 2.5.1.16
   S-Adenosylmethioninamine + Putrescine <-> H+ + Spermidine + 5-Methylthioadenosine  (cytosol)
   Genes: peg_849

9. Methylthioadenosine methylthioribohydrolase, EC 3.2.2.16, 3.2.2.9
   H2O + 5-Methylthioadenosine <-> 5-Methylthio-D-ribose + Adenine  (cytosol)
   Genes: peg_917

10. S-Adenosyl-L-homocysteine homocysteinylribohydrolase, EC 3.2.2.9
   S-Adenosyl-homocysteine + H2O <-> Adenine + S-Ribosylhomocysteine  (cytosol)
   Genes: peg_917

11. serine O-acetyltransferase, EC 2.3.1.30
   L-Serine + Acetyl-CoA -> CoA + O-Acetyl-L-serine  (cytosol)
   Genes: peg_549

12. O3-Acetyl-L-serine acetate-lyase (adding hydrogen sulfide), EC 2.5.1.47, 2.5.1.65
   H2S + O-Acetyl-L-serine -> H+ + L-Cysteine + Acetate  (cytosol)
   Genes: peg_2068

13. Succinyl-CoA:L-homoserine O-succinyltransferase, EC 2.3.1.46
   Succinyl-CoA + L-Homoserine -> O-Succinyl-L-homoserine + CoA  (cytosol)
   Genes: peg_1469

14. O-Succinyl-L-homoserine succinate-lyase (adding cysteine), EC 2.5.1.48, 4.3.1.-
   O-Succinyl-L-homoserine + H2O -> H+ + 2-Oxobutyrate + Succinate + NH3  (cytosol)
   Genes: peg_1422

Genes: peg_2185, peg_849, peg_1422, peg_1264, peg_612, peg_917, peg_707, peg_545, peg_549, peg_1469, peg_2068

Subsystem: Cysteine and methionine metabolism